A KEGG organism pathway
Organism: Klebsiella ornithinolytica B6 (Prokaryotes > Bacteria > Enterobacteria > Klebsiella) (part 10 of 11)
Genes are placed on KEGG's reference pathway by orthology. The organism may not use every step.

[Further reactions]
  L-Glutamate 5-semialdehyde <=> L-Glutamate. L-Glutamate 5-semialdehyde + NAD+ + H2O <=> L-Glutamate + NADH + H+ (R00245, EC 1.2.1.88). Catalysed by RHH-type transcriptional regulator, proline utilization regulon repressor / proline dehydrogenase / delta 1-pyrroline-5-carboxylate dehydrogenase: putA.
  3'-Phosphoadenylyl sulfate <=> Adenylyl sulfate. 3'-Phosphoadenylyl sulfate + H2O <=> Adenylyl sulfate + Orthophosphate (R00508, EC 3.1.3.7). Catalysed by 3'(2'), 5'-bisphosphate nucleotidase: RORB6_16515.
  Parapyruvate <=> Pyruvate. Parapyruvate <=> 2 Pyruvate (R00008, EC 4.1.3.17). Catalysed by 4-hydroxy-4-methyl-2-oxoglutarate aldolase: RORB6_19050.
  Galactitol <=> Galactitol 1-phosphate. Galactitol + Protein N(pi)-phospho-L-histidine <=> Galactitol 1-phosphate + Protein histidine (R05570, EC 2.7.1.200). Catalysed by galactitol PTS system EIIA component: RORB6_24350; galactitol PTS system EIIB component: RORB6_24340; galactitol PTS system EIIC component: RORB6_24345.
  D-Galactose <=> D-Tagatose (R13545, EC 5.3.1.4). Catalysed by L-arabinose isomerase: RORB6_14910, RORB6_21210, RORB6_21215.
  UDP-L-arabinose <=> UDP-L-arabinofuranose (R09009, EC 5.4.99.9). Catalysed by UDP-galactopyranose mutase: RORB6_02155.
  Lactose <=> alpha-D-Glucose + D-Galactose. Lactose + H2O <=> alpha-D-Glucose + D-Galactose (R01678, EC 3.2.1.23). Catalysed by beta-galactosidase: lacZ (RORB6_05675).
  Raffinose <=> Sucrose. Raffinose + H2O <=> D-Galactose + Sucrose (R01103, EC 3.2.1.22). Catalysed by alpha-galactosidase: RORB6_16940; alpha-galactosidase: RORB6_18305.
  Raffinose <=> Melibiose. Raffinose + H2O <=> Melibiose + D-Fructose (R02410, EC 3.2.1.26). Catalysed by beta-fructofuranosidase: RORB6_12515, RORB6_23270.
  Melibiose <=> D-Glucose. Melibiose + H2O <=> D-Galactose + D-Glucose (R01101, EC 3.2.1.22). Catalysed by alpha-galactosidase: RORB6_16940; alpha-galactosidase: RORB6_18305.
  Stachyose <=> D-Gal alpha 1->6D-Gal alpha 1->6D-Glucose. Stachyose + H2O <=> D-Gal alpha 1->6D-Gal alpha 1->6D-Glucose + D-Fructose (R03635, EC 3.2.1.26). Catalysed by beta-fructofuranosidase: RORB6_12515, RORB6_23270.
  D-Gal alpha 1->6D-Gal alpha 1->6D-Glucose <=> D-Galactose. D-Gal alpha 1->6D-Gal alpha 1->6D-Glucose + H2O <=> D-Galactose + Melibiose (R05549, EC 3.2.1.22). Catalysed by alpha-galactosidase: RORB6_16940; alpha-galactosidase: RORB6_18305.
  Raffinose <=> Stachyose. Stachyose + H2O <=> Raffinose + D-Galactose (R03634, EC 3.2.1.22). Catalysed by alpha-galactosidase: RORB6_16940; alpha-galactosidase: RORB6_18305.
  sn-Glycerol 3-phosphate <=> Glycerone phosphate. sn-Glycerol 3-phosphate + NAD+ <=> Glycerone phosphate + NADH + H+ (R00842, EC 1.1.1.94). Catalysed by glycerol-3-phosphate dehydrogenase (NAD(P)+): gpsA (RORB6_19490).
  sn-Glycerol 3-phosphate <=> Glycerone phosphate. sn-Glycerol 3-phosphate + NADP+ <=> Glycerone phosphate + NADPH + H+ (R00844, EC 1.1.1.94). Catalysed by glycerol-3-phosphate dehydrogenase (NAD(P)+): gpsA.
  sn-Glycerol 3-phosphate <=> Glycerol. ATP + Glycerol <=> ADP + sn-Glycerol 3-phosphate (R00847, EC 2.7.1.30). Catalysed by glycerol kinase: RORB6_07130, RORB6_12100, glpK (RORB6_19235).
  sn-Glycerol 3-phosphate <=> Glycerone phosphate. sn-Glycerol 3-phosphate + FAD <=> Glycerone phosphate + FADH2 (R00848, EC 1.1.5.3). Catalysed by glycerol-3-phosphate dehydrogenase: glpA (RORB6_01275), RORB6_07135, glpD (RORB6_20470); glycerol-3-phosphate dehydrogenase subunit B: RORB6_01270; glycerol-3-phosphate dehydrogenase subunit C: glpC (RORB6_01265).
  sn-Glycerol 3-phosphate <=> 1-Acyl-sn-glycerol 3-phosphate. Acyl phosphate + sn-Glycerol 3-phosphate <=> 1-Acyl-sn-glycerol 3-phosphate + Orthophosphate (R12241, EC 2.3.1.275). Catalysed by acyl phosphate:glycerol-3-phosphate acyltransferase: RORB6_21995.
  Acylglycerone phosphate <=> O-Alkylglycerone phosphate. Acylglycerone phosphate + Long-chain alcohol <=> O-Alkylglycerone phosphate + Long-chain acid anion (R04311, EC 2.5.1.26). Catalysed by alkyldihydroxyacetonephosphate synthase: RORB6_06450, RORB6_07140.
  1-Organyl-2-lyso-sn-glycero-3-phosphocholine <=> 1-Radyl-2-acyl-sn-glycero-3-phosphocholine. 1-Radyl-2-acyl-sn-glycero-3-phosphocholine + H2O <=> 1-Organyl-2-lyso-sn-glycero-3-phosphocholine + Carboxylate (R07387, EC 3.1.1.4). Catalysed by phospholipase A1/A2: RORB6_17800.
  1,2-Diacyl-sn-glycerol <=> Phosphatidate. ATP + 1,2-Diacyl-sn-glycerol <=> ADP + Phosphatidate (R02240, EC 2.7.1.107). Catalysed by diacylglycerol kinase (ATP): RORB6_17315.
  N-Acetyl-D-glucosamine 6-phosphate <=> D-Glucosamine 6-phosphate. N-Acetyl-D-glucosamine 6-phosphate + H2O <=> D-Glucosamine 6-phosphate + Acetate (R02059, EC 3.5.1.25). Catalysed by N-acetylglucosamine-6-phosphate deacetylase: nagA (RORB6_11615).
  N-Acetyl-D-glucosamine 6-phosphate <=> N-Acetyl-D-mannosamine 6-phosphate (R02087, EC 5.1.3.9). Catalysed by N-acylglucosamine-6-phosphate 2-epimerase: RORB6_21285, RORB6_23690.
  N-Acetyl-D-glucosamine 6-phosphate <=> N-Acetylmuramic acid 6-phosphate. (R)-Lactate + N-Acetyl-D-glucosamine 6-phosphate <=> N-Acetylmuramic acid 6-phosphate + H2O (R08555, EC 4.2.1.126). Catalysed by N-acetylmuramic acid 6-phosphate etherase: RORB6_05425, RORB6_19090.
  3-(Methylthio)propanoate <=> 1,2-Dihydroxy-5-(methylthio)pent-1-en-3-one. 1,2-Dihydroxy-5-(methylthio)pent-1-en-3-one + Oxygen <=> 3-(Methylthio)propanoate + Formate + CO (R07363, EC 1.13.11.53). Catalysed by 1,2-dihydroxy-3-keto-5-methylthiopentene dioxygenase: RORB6_11860.
  Ethylene glycol <=> Glycolaldehyde. Ethylene glycol + NAD+ <=> Glycolaldehyde + NADH + H+ (R01781, EC 1.1.1.77). Catalysed by lactaldehyde reductase: RORB6_23530.
  Phytic acid <=> Inositol 1,2,3,5,6-pentakisphosphate. Phytic acid + H2O <=> Inositol 1,2,3,5,6-pentakisphosphate + Orthophosphate (R03372, EC 3.1.3.26). Catalysed by 4-phytase / acid phosphatase: RORB6_11940.
  Lactosylceramide <=> Globotriaosylceramide. H2O + Globotriaosylceramide <=> D-Galactose + Lactosylceramide (R05961, EC 3.2.1.22). Catalysed by alpha-galactosidase: RORB6_16940; alpha-galactosidase: RORB6_18305.
  Globotriaosylceramide <=> Globoside. H2O + Globoside <=> N-Acetyl-D-galactosamine + Globotriaosylceramide (R05963, EC 3.2.1.52). Catalysed by hexosaminidase: RORB6_16300.
  GM3 <=> GM2. GM2 + H2O <=> GM3 + N-Acetyl-D-galactosamine (R06004, EC 3.2.1.52). Catalysed by hexosaminidase: RORB6_16300.
  Pectate <=> 4-(4-Deoxy-alpha-D-gluc-4-enuronosyl)-D-galacturonate. Pectate <=> 4-(4-Deoxy-alpha-D-gluc-4-enuronosyl)-D-galacturonate + Pectate (R02361, EC 4.2.2.9). Catalysed by pectate disaccharide-lyase: RORB6_18635.
  4-(4-Deoxy-alpha-D-gluc-4-enuronosyl)-D-galacturonate <=> 5-Dehydro-4-deoxy-D-glucuronate. 4-(4-Deoxy-alpha-D-gluc-4-enuronosyl)-D-galacturonate <=> 2 5-Dehydro-4-deoxy-D-glucuronate (R04382, EC 4.2.2.6). Catalysed by oligogalacturonide lyase: RORB6_23245, RORB6_23280.
  Digalacturonate <=> 4-Deoxy-L-threo-hex-4-enopyranuronate. Digalacturonate <=> 4-Deoxy-L-threo-hex-4-enopyranuronate + D-Galacturonate (R13198, EC 4.2.2.6). Catalysed by oligogalacturonide lyase: RORB6_23245, RORB6_23280.
  4-Deoxy-L-threo-hex-4-enopyranuronate <=> 5-Dehydro-4-deoxy-D-glucuronate (R13196, EC 4.2.99.25). Catalysed by unsaturated pyranuronate lyase: RORB6_23305.
  Ethanolamine <=> Acetaldehyde. Ethanolamine <=> Acetaldehyde + Ammonia (R00749, EC 4.3.1.7). Catalysed by ethanolamine ammonia-lyase large subunit: RORB6_13750; ethanolamine ammonia-lyase small subunit: RORB6_13755.
  CDP-diacylglycerol <=> Phosphatidylglycerophosphate. CDP-diacylglycerol + sn-Glycerol 3-phosphate <=> CMP + Phosphatidylglycerophosphate (R01801, EC 2.7.8.5). Catalysed by CDP-diacylglycerol---glycerol-3-phosphate 3-phosphatidyltransferase: RORB6_02700.
  Phosphatidylglycerophosphate <=> Phosphatidylglycerol. Phosphatidylglycerophosphate + H2O <=> Phosphatidylglycerol + Orthophosphate (R02029, EC 3.1.3.27). Catalysed by phosphatidylglycerophosphatase A: RORB6_13370; phosphatidylglycerophosphatase B: RORB6_08275.
  Cardiolipin <=> Phosphatidylglycerol. 2 Phosphatidylglycerol <=> Cardiolipin + Glycerol (R07390, EC 2.7.8.-). Catalysed by cardiolipin synthase A/B: cls (RORB6_04000), RORB6_11110.
  D-Glucose 6-phosphate <=> D-Glucose. ATP + D-Glucose <=> ADP + D-Glucose 6-phosphate (R00299, EC 2.7.1.2). Catalysed by glucokinase: glk.
  D-Glucose 6-phosphate <=> D-Fructose 6-phosphate (R00771, EC 5.3.1.9). Catalysed by glucose-6-phosphate isomerase: pgi; glucose-6-phosphate isomerase, archaeal: RORB6_15085, RORB6_15090.
  Lactosylceramide <=> Glucosylceramide. Lactosylceramide + H2O <=> Glucosylceramide + D-Galactose (R03355, EC 3.2.1.23). Catalysed by beta-galactosidase: lacZ.
  Lactosylceramide sulfate <=> Gangliotriaosylceramide-II3 sulfate. Gangliotriaosylceramide-II3 sulfate + H2O <=> Lactosylceramide sulfate + N-Acetyl-D-galactosamine (R12963, EC 3.2.1.52). Catalysed by hexosaminidase: RORB6_16300.
  Glutathione <=> Cys-Gly. Glutathione + H2O <=> Cys-Gly + L-Glutamate (R00494, EC 3.4.19.13). Catalysed by gamma-glutamyltranspeptidase / glutathione hydrolase: ggt (RORB6_20405).
  Cys-Gly <=> Glycine + L-Cysteine. Cys-Gly + H2O <=> L-Cysteine + Glycine (R00899, EC 3.4.11.1, 3.4.11.2, 3.4.11.23, 3.4.13.-). Catalysed by leucyl aminopeptidase: RORB6_16240; aminopeptidase N: pepN (RORB6_09990); dipeptidase D: RORB6_13960; PepB aminopeptidase: RORB6_00295.
  Glutathione <=> (5-L-Glutamyl)-L-amino acid. Glutathione + L-Amino acid <=> Cys-Gly + (5-L-Glutamyl)-L-amino acid (R01262, EC 2.3.2.2). Catalysed by gamma-glutamyltranspeptidase / glutathione hydrolase: ggt.
  Glutathione <=> R-S-Glutathione. RX + Glutathione <=> Halide + R-S-Glutathione (R03522, EC 2.5.1.18). Catalysed by glutathione S-transferase: RORB6_01065, RORB6_05075, RORB6_10830, RORB6_17145, RORB6_19990.
  R-S-Glutathione <=> R-S-Cysteinylglycine. R-S-Glutathione + H2O <=> R-S-Cysteinylglycine + L-Glutamate (R03916, EC 2.3.2.2). Catalysed by gamma-glutamyltranspeptidase / glutathione hydrolase: ggt.
  R-S-Cysteinylglycine <=> S-Substituted L-cysteine. R-S-Cysteinylglycine + H2O <=> S-Substituted L-cysteine + Glycine (R04951, EC 3.4.11.1, 3.4.11.2, 3.4.11.23, 3.4.13.-). Catalysed by leucyl aminopeptidase: RORB6_16240; aminopeptidase N: pepN; dipeptidase D: RORB6_13960; PepB aminopeptidase: RORB6_00295.
  Glutathione disulfide <=> Glutathione. 2 Glutathione + NADP+ <=> Glutathione disulfide + NADPH + H+ (R00115, EC 1.8.1.7). Catalysed by glutathione reductase (NADPH): RORB6_20000.
  Glutathione <=> 5-Oxoproline + Cys-Gly. Glutathione <=> Cys-Gly + 5-Oxoproline (R11861, EC 4.3.2.7). Catalysed by glutathione-specific gamma-glutamylcyclotransferase: RORB6_03820.
  Glutathione disulfide <=> Glutathione. Hydrogen peroxide + 2 Glutathione <=> Glutathione disulfide + 2 H2O (R00274, EC 1.11.1.9). Catalysed by glutathione peroxidase: btuE (RORB6_04105), RORB6_05960.
  L-Fucose <=> L-Fuculose (R03163, EC 5.3.1.25, 5.3.1.3). Catalysed by L-fucose/D-arabinose isomerase: fucI (RORB6_23515).
  L-Fuculose <=> L-Fuculose 1-phosphate. ATP + L-Fuculose <=> ADP + L-Fuculose 1-phosphate (R03241, EC 2.7.1.51). Catalysed by L-fuculokinase: RORB6_06455, RORB6_23510.
  L-Fuculose 1-phosphate <=> Glycerone phosphate. L-Fuculose 1-phosphate <=> Glycerone phosphate + (S)-Lactaldehyde (R02262, EC 4.1.2.17). Catalysed by L-fuculose-phosphate aldolase: RORB6_23525.
  L-Fucose <=> L-Fucono-1,5-lactone. L-Fucose + NAD+ <=> L-Fucono-1,5-lactone + NADH + H+ (R08926, EC 1.1.1.122). Catalysed by D-threo-aldose 1-dehydrogenase: RORB6_02375.
  Nitroalkane <=> Nitrite. Ethylnitronate + Oxygen + Reduced FMN <=> Acetaldehyde + Nitrite + FMN + H2O (R00025, EC 1.13.12.16). Catalysed by nitronate monooxygenase: RORB6_06125.
  (R)-Malate <=> Pyruvate. (R)-Malate + NAD+ <=> Pyruvate + CO2 + NADH + H+ (R00215, EC 1.1.1.83). Catalysed by tartrate dehydrogenase/decarboxylase / D-malate dehydrogenase: RORB6_09585.
  4-Carboxy-4-hydroxy-2-oxoadipate <=> Oxaloacetate. 4-Carboxy-4-hydroxy-2-oxoadipate <=> Oxaloacetate + Pyruvate (R00350, EC 4.1.3.17). Catalysed by 4-hydroxy-4-methyl-2-oxoglutarate aldolase: RORB6_19050.
  4-Hydroxy-2-oxoglutarate <=> Glyoxylate. 4-Hydroxy-2-oxoglutarate <=> Pyruvate + Glyoxylate (R00470, EC 4.1.3.42). Catalysed by 2-dehydro-3-deoxyphosphogluconate aldolase / (4S)-4-hydroxy-2-oxoglutarate aldolase: RORB6_02940.
  L-Asparagine <=> L-Aspartate. ATP + L-Aspartate + Ammonia <=> AMP + Diphosphate + L-Asparagine (R00483, EC 6.3.1.1). Catalysed by aspartate--ammonia ligase: RORB6_18565.
  L-Asparagine <=> L-Aspartate. L-Asparagine + H2O <=> L-Aspartate + Ammonia (R00485, EC 3.5.1.1). Catalysed by L-asparaginase: RORB6_03695, ansA (RORB6_08660); L-asparaginase / beta-aspartyl-peptidase: RORB6_10880.
  L-Asparagine <=> L-Aspartate. ATP + L-Aspartate + L-Glutamine + H2O <=> AMP + Diphosphate + L-Asparagine + L-Glutamate (R00578, EC 6.3.5.4). Catalysed by asparagine synthase (glutamine-hydrolysing): asnB (RORB6_11630).
  ITP <=> IDP. ITP + H2O <=> IDP + Orthophosphate (R00719, EC 3.6.1.73). Catalysed by inosine/xanthosine triphosphatase: RORB6_15235.
  ITP <=> IMP. ITP + H2O <=> IMP + Diphosphate (R00720, EC 3.6.1.66). Catalysed by XTP/dITP diphosphohydrolase: RORB6_22550; nucleoside triphosphate diphosphatase: mazG.
  ITP <=> IDP. ATP + IDP <=> ADP + ITP (R00722, EC 2.7.4.6). Catalysed by nucleoside-diphosphate kinase: ndk.
  Ethanol <=> Acetaldehyde. Ethanol + NADP+ <=> Acetaldehyde + NADPH + H+ (R00746, EC 1.1.1.2). Catalysed by alcohol/geraniol dehydrogenase (NADP+): RORB6_16095; alcohol dehydrogenase (NADP+): RORB6_07770, RORB6_19185.
  Ethanol <=> Acetaldehyde. Ethanol + NAD+ <=> Acetaldehyde + NADH + H+ (R00754, EC 1.1.1.1). Catalysed by S-(hydroxymethyl)glutathione dehydrogenase / alcohol dehydrogenase: RORB6_07300; acetaldehyde dehydrogenase / alcohol dehydrogenase: RORB6_03955; alcohol dehydrogenase, propanol-preferring: RORB6_06675; alcohol dehydrogenase: RORB6_18275.
  Maltose 6'-phosphate <=> D-Glucose 6-phosphate. H2O + Maltose 6'-phosphate <=> D-Glucose + D-Glucose 6-phosphate (R00838, EC 3.2.1.122). Catalysed by maltose-6'-phosphate glucosidase: RORB6_18825.
  Mannitol <=> D-Fructose. Mannitol + NAD+ <=> D-Fructose + NADH + H+ (R00868, EC 1.1.1.11). Catalysed by D-arabinitol 4-dehydrogenase: RORB6_01845.
  D-Sorbitol <=> D-Fructose. D-Sorbitol + NAD+ <=> D-Fructose + NADH + H+ (R00875, EC 1.1.1.14). Catalysed by L-iditol 2-dehydrogenase: RORB6_21225.
  D-Ribose <=> D-Ribose 5-phosphate. ATP + D-Ribose <=> ADP + D-Ribose 5-phosphate (R01051, EC 2.7.1.15). Catalysed by ribokinase: RORB6_02575, RORB6_05900, RORB6_18525, RORB6_18890.
  ADP-ribose <=> D-Ribose 5-phosphate. ADP-ribose + H2O <=> AMP + D-Ribose 5-phosphate (R01054, EC 3.6.1.13, 3.6.1.-). Catalysed by ADP-ribose diphosphatase: RORB6_19170, nudF (RORB6_22075); ADP compounds hydrolase: nudE (RORB6_20590).
  Histamine <=> L-Histidine. L-Histidine <=> Histamine + CO2 (R01167, EC 4.1.1.22). Catalysed by histidine decarboxylase: RORB6_18940.
  Butanal <=> Butanoyl-CoA. Butanal + CoA + NAD+ <=> Butanoyl-CoA + NADH + H+ (R01172, EC 1.2.1.10). Catalysed by acetaldehyde dehydrogenase (acetylating): RORB6_15735; acetaldehyde dehydrogenase / alcohol dehydrogenase: RORB6_03955; acetaldehyde dehydrogenase: RORB6_04295.
  2-Oxosuccinamate <=> Oxaloacetate. 2-Oxosuccinamate + H2O <=> Oxaloacetate + Ammonia (R00348, EC 3.5.1.3). Catalysed by omega-amidase: RORB6_14030.
  Phenyllactate <=> Phenylpyruvate. Phenyllactate + NAD+ <=> Phenylpyruvate + NADH + H+ (R01370, EC 1.1.1.237). Catalysed by hydroxycarboxylate dehydrogenase B: RORB6_04420.
  Phenyllactate <=> Phenylpyruvate. Phenyllactate + NADP+ <=> Phenylpyruvate + NADPH + H+ (R01371, EC 1.1.1.237). Catalysed by hydroxycarboxylate dehydrogenase B: RORB6_04420.
  Acyl-[acyl-carrier protein] <=> trans-2,3-Dehydroacyl-[acyl-carrier protein]. Acyl-[acyl-carrier protein] + NADP+ <=> trans-2,3-Dehydroacyl-[acyl-carrier protein] + NADPH + H+ (R01404, EC 1.3.1.10). Catalysed by enoyl-[acyl-carrier protein] reductase I: RORB6_08220.
  5-Methylcytosine <=> Thymine. 5-Methylcytosine + H2O <=> Thymine + Ammonia (R01411, EC 3.5.4.1). Catalysed by cytosine/creatinine deaminase: RORB6_03550, RORB6_11920, RORB6_20675.
  1,4-beta-D-Xylan <=> D-Xylose. D-Xylose + 1,4-beta-D-Xylan <=> 1,4-beta-D-Xylan + H2O (R01433, EC 3.2.1.37). Catalysed by xylan 1,4-beta-xylosidase: RORB6_16030, RORB6_16130.
  D-Xylonate <=> 2-Dehydro-3-deoxy-D-xylonate. D-Xylonate <=> 2-Dehydro-3-deoxy-D-xylonate + H2O (R02429, EC 4.2.1.82). Catalysed by xylonate dehydratase: RORB6_16140.
  2-Dehydro-3-deoxy-D-xylonate <=> Pyruvate. 2-Dehydro-3-deoxy-D-xylonate <=> Pyruvate + Glycolaldehyde (R01782, EC 4.1.2.28). Catalysed by 2-dehydro-3-deoxy-D-pentonate aldolase: RORB6_16145, RORB6_20365.
  D-Xylose <=> D-Xylulose (R01432, EC 5.3.1.5). Catalysed by xylose isomerase: RORB6_02550, RORB6_16020, RORB6_19690.
  Cob(I)alamin <=> Cobamide coenzyme. ATP + Cob(I)alamin <=> Triphosphate + Cobamide coenzyme (R01492, EC 2.5.1.17). Catalysed by cob(I)alamin adenosyltransferase: RORB6_08320.
  Deoxycytidine <=> dCMP. dCMP + H2O <=> Deoxycytidine + Orthophosphate (R01664, EC 3.1.3.5, 3.1.3.89, 3.1.3.-). Catalysed by 5'-nucleotidase: RORB6_11625; 5'/3'-nucleotidase: RORB6_15870, surE; 5'-deoxynucleotidase: RORB6_01110; pyrimidine 5'-nucleotidase: RORB6_15325; 5'-nucleotidase / UDP-sugar diphosphatase: ushA.
  Pyridoxal <=> Pyridoxine. Pyridoxine + NADP+ <=> Pyridoxal + NADPH + H+ (R01708, EC 1.1.1.65). Catalysed by pyridoxine 4-dehydrogenase: RORB6_23215.
  Pyridoxal <=> Pyridoxamine. Pyridoxamine + H2O + Oxygen <=> Pyridoxal + Ammonia + Hydrogen peroxide (R01710, EC 1.4.3.5). Catalysed by pyridoxamine 5'-phosphate oxidase: RORB6_05060.
  Pyridoxal <=> Pyridoxine. Pyridoxine + Oxygen <=> Pyridoxal + Hydrogen peroxide (R01711, EC 1.4.3.5). Catalysed by pyridoxamine 5'-phosphate oxidase: RORB6_05060.
  (R)-S-Lactoylglutathione <=> (R)-Lactate. (R)-S-Lactoylglutathione + H2O <=> Glutathione + (R)-Lactate (R01736, EC 3.1.2.6). Catalysed by hydroxyacylglutathione hydrolase: RORB6_10360, RORB6_14075.
  2-Keto-D-gluconic acid <=> D-Gluconic acid. D-Gluconic acid + NADP+ <=> 2-Keto-D-gluconic acid + NADPH + H+ (R01739, EC 1.1.1.215). Catalysed by glyoxylate/hydroxypyruvate/2-ketogluconate reductase: RORB6_19755.
  2-Keto-D-gluconic acid <=> D-Gluconic acid. D-Gluconic acid + FAD <=> 2-Keto-D-gluconic acid + FADH2 (R01741, EC 1.1.99.3). Catalysed by gluconate 2-dehydrogenase alpha chain: RORB6_04525; gluconate 2-dehydrogenase gamma chain: RORB6_04520.
  O-Acetyl-L-homoserine <=> L-Homoserine. Acetyl-CoA + L-Homoserine <=> CoA + O-Acetyl-L-homoserine (R01776, EC 2.3.1.31). Catalysed by homoserine O-succinyltransferase/O-acetyltransferase: RORB6_17490.
  Quinate <=> 3-Dehydroquinate. Quinate + PQQ <=> PQQH2 + 3-Dehydroquinate (R01873, EC 1.1.5.8). Catalysed by quinate dehydrogenase (quinone): RORB6_04655, RORB6_07295.
  Glutathionylspermidine <=> Spermidine + Glutathione. ATP + Glutathione + Spermidine <=> ADP + Orthophosphate + Glutathionylspermidine (R01917, EC 6.3.1.8). Catalysed by glutathionylspermidine amidase/synthetase: RORB6_22230.
  Glutathionylspermidine <=> Spermidine + Glutathione. Glutathionylspermidine + H2O <=> Glutathione + Spermidine (R01918, EC 3.5.1.78). Catalysed by glutathionylspermidine amidase/synthetase: RORB6_22230.
  O-Acetyl-L-homoserine <=> L-Homocysteine. O-Acetyl-L-homoserine + Thiosulfate + Thioredoxin + H+ <=> L-Homocysteine + Sulfite + Thioredoxin disulfide + Acetate (R02026). Catalysed by cystathionine gamma-synthase: RORB6_18140.
  Imidazole-4-acetaldehyde <=> Imidazole-4-acetate. Imidazole-4-acetaldehyde + NAD+ + H2O <=> Imidazole-4-acetate + NADH + H+ (R04065, EC 1.2.1.3). Catalysed by aldehyde dehydrogenase (NAD+): RORB6_01060.
  Mannitol <=> D-Mannitol 1-phosphate. D-Mannitol 1-phosphate + H2O <=> Mannitol + Orthophosphate (R02167, EC 3.1.3.22). Catalysed by mannitol-1-/sugar-/sorbitol-6-phosphatase: RORB6_01100; mannitol-1-/sugar-/sorbitol-6-/2-deoxyglucose-6-phosphatase: RORB6_01860, RORB6_08460.
  D-Mannitol 1-phosphate <=> D-Fructose 6-phosphate. D-Mannitol 1-phosphate + NAD+ <=> D-Fructose 6-phosphate + NADH + H+ (R00758, EC 1.1.1.17). Catalysed by mannitol-1-phosphate 5-dehydrogenase: RORB6_19535.
  Propane-1,2-diol <=> (S)-Lactaldehyde. Propane-1,2-diol + NAD+ <=> (S)-Lactaldehyde + NADH + H+ (R02257, EC 1.1.1.77). Catalysed by lactaldehyde reductase: RORB6_23530.
  (S)-Lactaldehyde <=> (S)-Lactate. (S)-Lactaldehyde + NAD+ + H2O <=> (S)-Lactate + NADH + H+ (R01446, EC 1.2.1.22). Catalysed by lactaldehyde dehydrogenase / glycolaldehyde dehydrogenase: RORB6_07395.
  (S)-Lactaldehyde <=> Methylglyoxal. (S)-Lactaldehyde + NAD+ <=> Methylglyoxal + NADH + H+ (R10715, EC 1.1.1.6). Catalysed by glycerol dehydrogenase: gldA, RORB6_21900.
  Arachidonate <=> Phosphatidylcholine. Phosphatidylcholine + H2O <=> 1-Acyl-sn-glycero-3-phosphocholine + Arachidonate (R01317, EC 3.1.1.4). Catalysed by phospholipase A1/A2: RORB6_17800.
  Nicotinamide-beta-riboside <=> Nicotinamide. Nicotinamide-beta-riboside + Orthophosphate <=> Nicotinamide + alpha-D-Ribose 1-phosphate (R02294, EC 2.4.2.1). Catalysed by purine-nucleoside phosphorylase: RORB6_15280.
  Nicotinamide-beta-riboside <=> Nicotinamide D-ribonucleotide. Nicotinamide D-ribonucleotide + H2O <=> Nicotinamide-beta-riboside + Orthophosphate (R02323, EC 3.1.3.5). Catalysed by 5'-nucleotidase: RORB6_11625; 5'/3'-nucleotidase: RORB6_15870, surE; 5'-nucleotidase / UDP-sugar diphosphatase: ushA.
  Nicotinamide D-ribonucleotide <=> NAD+. NAD+ + H2O <=> AMP + Nicotinamide D-ribonucleotide (R00103, EC 3.6.1.22, 3.6.1.9). Catalysed by NAD+ diphosphatase: nudC; nucleoside triphosphate diphosphatase: mazG.
  Nicotinamide D-ribonucleotide <=> NAD+. ATP + Nicotinamide D-ribonucleotide <=> Diphosphate + NAD+ (R00137, EC 2.7.7.1, 2.7.7.18). Catalysed by nicotinate-nucleotide adenylyltransferase: nadD; HTH-type transcriptional regulator, transcriptional repressor of NAD biosynthesis genes: RORB6_15255.
  Nicotinamide D-ribonucleotide <=> Nicotinate D-ribonucleotide. Nicotinamide D-ribonucleotide + H2O <=> Nicotinate D-ribonucleotide + Ammonia (R02322, EC 3.5.1.42). Catalysed by nicotinamide-nucleotide amidase: RORB6_24075.
  Nicotinamide-beta-riboside <=> Nicotinamide D-ribonucleotide. ATP + Nicotinamide-beta-riboside <=> ADP + Nicotinamide D-ribonucleotide (R02324, EC 2.7.1.22). Catalysed by HTH-type transcriptional regulator, transcriptional repressor of NAD biosynthesis genes: RORB6_15255.
  Propane-1-ol <=> Propanal. Propane-1-ol + NAD+ <=> Propanal + NADH + H+ (R02377, EC 1.1.1.202). Catalysed by 1-propanol dehydrogenase: RORB6_03675.
  L-Rhamnose <=> L-Rhamnulose (R02437, EC 5.3.1.14). Catalysed by L-rhamnose isomerase: RORB6_18245.
  L-Rhamnulose <=> L-Rhamnulose 1-phosphate. ATP + L-Rhamnulose <=> ADP + L-Rhamnulose 1-phosphate (R03014, EC 2.7.1.5). Catalysed by rhamnulokinase: rhaB.
  L-Rhamnulose 1-phosphate <=> Glycerone phosphate. L-Rhamnulose 1-phosphate <=> Glycerone phosphate + (S)-Lactaldehyde (R02263, EC 4.1.2.19). Catalysed by rhamnulose-1-phosphate aldolase: RORB6_18250.
  L-Rhamnonate <=> 2-Dehydro-3-deoxy-L-rhamnonate. L-Rhamnonate <=> 2-Dehydro-3-deoxy-L-rhamnonate + H2O (R03774, EC 4.2.1.90). Catalysed by L-rhamnonate dehydratase: RORB6_01250.
  2-Dehydro-3-deoxy-L-rhamnonate <=> (S)-Lactaldehyde. 2-Dehydro-3-deoxy-L-rhamnonate <=> (S)-Lactaldehyde + Pyruvate (R02261, EC 4.1.2.53). Catalysed by 2-dehydro-3-deoxy-L-rhamnonate aldolase: RORB6_01260.
  Deoxycytidine <=> Deoxyuridine. Deoxycytidine + H2O <=> Deoxyuridine + Ammonia (R02485, EC 3.5.4.5). Catalysed by cytidine deaminase: RORB6_01600.
  Deoxyuridine <=> dUMP. ATP + Deoxyuridine <=> ADP + dUMP (R02099, EC 2.7.1.21). Catalysed by thymidine kinase: RORB6_03950.
  Deoxyuridine <=> dUMP. dUMP + H2O <=> Deoxyuridine + Orthophosphate (R02102, EC 3.1.3.5, 3.1.3.89, 3.1.3.-). Catalysed by 5'-nucleotidase: RORB6_11625; 5'/3'-nucleotidase: RORB6_15870, surE; 5'-deoxynucleotidase: RORB6_01110; pyrimidine 5'-nucleotidase: RORB6_15325; 5'-nucleotidase / UDP-sugar diphosphatase: ushA.
  Deoxyuridine <=> Uracil. Deoxyuridine + Orthophosphate <=> Uracil + 2-Deoxy-D-ribose 1-phosphate (R02484, EC 2.4.2.3, 2.4.2.4, 2.4.2.1). Catalysed by uridine phosphorylase: RORB6_17745; thymidine phosphorylase: deoA; purine-nucleoside phosphorylase: RORB6_15280.
  (R)-Lactaldehyde <=> Methylglyoxal. (R)-Lactaldehyde + NAD+ <=> Methylglyoxal + NADH + H+ (R02527, EC 1.1.1.79). Catalysed by glyoxylate/hydroxypyruvate reductase: ghrA, RORB6_24365.
  (R)-S-Lactoylglutathione <=> Methylglyoxal. (R)-S-Lactoylglutathione <=> Glutathione + Methylglyoxal (R02530, EC 4.4.1.5). Catalysed by lactoylglutathione lyase: RORB6_04735, RORB6_04990.
  Mannitol <=> D-Mannitol 1-phosphate. Protein N(pi)-phospho-L-histidine + Mannitol <=> Protein histidine + D-Mannitol 1-phosphate (R02704, EC 2.7.1.197). Catalysed by mannitol PTS system EIIA component: RORB6_07595; mannitol PTS system EIICBA or EIICB component: RORB6_19540.
  beta-D-Fructose 6-phosphate <=> alpha-D-Glucose 6-phosphate. alpha-D-Glucose 6-phosphate <=> beta-D-Fructose 6-phosphate (R02740, EC 5.3.1.9). Catalysed by glucose-6-phosphate isomerase: pgi; glucose-6-phosphate isomerase, archaeal: RORB6_15085, RORB6_15090.
  2-Deoxy-D-ribose 1-phosphate <=> 2-Deoxy-D-ribose 5-phosphate (R02749, EC 5.4.2.7). Catalysed by phosphopentomutase: RORB6_15285.
  2-Deoxy-D-ribose 5-phosphate <=> D-Glyceraldehyde 3-phosphate. 2-Deoxy-D-ribose 5-phosphate <=> D-Glyceraldehyde 3-phosphate + Acetaldehyde (R01066, EC 4.1.2.4). Catalysed by deoxyribose-phosphate aldolase: RORB6_15295.
  2-Deoxy-D-ribose 5-phosphate <=> Deoxyribose. 2-Deoxy-D-ribose 5-phosphate + ADP <=> Deoxyribose + ATP (R02750, EC 2.7.1.15). Catalysed by ribokinase: RORB6_02575, RORB6_05900, RORB6_18525, RORB6_18890.
  3-Oxoacyl-[acyl-carrier protein] <=> (3R)-3-Hydroxyacyl-[acyl-carrier protein]. (3R)-3-Hydroxyacyl-[acyl-carrier protein] + NADP+ <=> 3-Oxoacyl-[acyl-carrier protein] + NADPH + H+ (R02767, EC 1.1.1.100). Catalysed by 3-oxoacyl-[acyl-carrier protein] reductase: RORB6_06635, fabG, RORB6_13920, RORB6_23100.
  (3R)-3-Hydroxyacyl-[acyl-carrier protein] <=> trans-2,3-Dehydroacyl-[acyl-carrier protein]. (3R)-3-Hydroxyacyl-[acyl-carrier protein] <=> trans-2,3-Dehydroacyl-[acyl-carrier protein] + H2O (R10208, EC 4.2.1.59). Catalysed by 3-hydroxyacyl-[acyl-carrier protein] dehydratase / trans-2-decenoyl-[acyl-carrier protein] isomerase: RORB6_09910; 3-hydroxyacyl-[acyl-carrier-protein] dehydratase: fabZ.
  UDP-N-acetylmuramoyl-L-alanine <=> UDP-N-acetylmuramoyl-L-alanyl-D-glutamate. ATP + UDP-N-acetylmuramoyl-L-alanine + D-Glutamate <=> ADP + Orthophosphate + UDP-N-acetylmuramoyl-L-alanyl-D-glutamate (R02783, EC 6.3.2.9). Catalysed by UDP-N-acetylmuramoylalanine--D-glutamate ligase: murD (RORB6_14780).
  UDP-N-acetylmuramoyl-L-alanyl-gamma-D-glutamyl-L-lysine <=> UDPMurNAc(oyl-L-Ala-D-gamma-Glu-L-Lys-D-Ala-D-Ala). ATP + UDP-N-acetylmuramoyl-L-alanyl-gamma-D-glutamyl-L-lysine + D-Alanyl-D-alanine <=> ADP + Orthophosphate + UDPMurNAc(oyl-L-Ala-D-gamma-Glu-L-Lys-D-Ala-D-Ala) (R04573, EC 6.3.2.10). Catalysed by UDP-N-acetylmuramoyl-tripeptide--D-alanyl-D-alanine ligase: murF.
  UDPMurNAc(oyl-L-Ala-D-gamma-Glu-L-Lys-D-Ala-D-Ala) <=> MurAc(oyl-L-Ala-D-gamma-Glu-L-Lys-D-Ala-D-Ala)-diphospho-undecaprenol. UDPMurNAc(oyl-L-Ala-D-gamma-Glu-L-Lys-D-Ala-D-Ala) + di-trans,poly-cis-Undecaprenyl phosphate <=> UMP + MurAc(oyl-L-Ala-D-gamma-Glu-L-Lys-D-Ala-D-Ala)-diphospho-undecaprenol (R05629, EC 2.7.8.13). Catalysed by phospho-N-acetylmuramoyl-pentapeptide-transferase: mraY.

Name of this pathway: Metabolic pathways - Klebsiella ornithinolytica B6
KEGG pathway ror01100
